Carbon metabolism - Capra hircus (goat)
KEGG pathway chx01200
Organism: Capra hircus (goat) (Eukaryotes > Animals > Mammals > Artiodactyla)
The steps and any description are KEGG's general ones. This genome's genes are matched to them by orthology.
Class: Pathway map

Carbon metabolism is the most basic aspect of life. This map presents an overall view of central carbon metabolism, where the number of carbons is shown for each compound denoted by a circle, excluding a cofactor (CoA, CoM, THF, or THMPT) that is replaced by an asterisk. The map contains carbon utilization pathways of glycolysis (map00010), pentose phosphate pathway (map00030), and citrate cycle (map00020), and six known carbon fixation pathways (map00710 and map00720) as well as some pathways of methane metabolism (map00680). The six carbon fixation pathways are: (1) reductive pentose phosphate cycle (Calvin cycle) in plants and cyanobacteria that perform oxygenic photosynthesis, (2) reductive citrate cycle in photosynthetic green sulfur bacteria and some chemolithoautotrophs, (3) 3-hydroxypropionate bi-cycle in photosynthetic green nonsulfur bacteria, two variants of 4-hydroxybutyrate pathways in Crenarchaeota called (4) hydroxypropionate-hydroxybutyrate cycle and (5) dicarboxylate-hydroxybutyrate cycle, and (6) reductive acetyl-CoA pathway in methanogenic bacteria.

[Pentose phosphate pathway (Pentose phosphate cycle) (module M00004, complete in this genome)]
1. beta-D-Glucose 6-phosphate => D-Glucono-1,5-lactone 6-phosphate. beta-D-Glucose 6-phosphate + NADP+ <=> D-Glucono-1,5-lactone 6-phosphate + NADPH + H+ (R02736, EC 1.1.1.363, 1.1.1.49). Catalysed by glucose-6-phosphate 1-dehydrogenase: G6PD (102171321); hexose-6-phosphate dehydrogenase: H6PD (102174863). Alternatively: beta-D-Glucose 6-phosphate + NAD+ <=> D-Glucono-1,5-lactone 6-phosphate + NADH + H+ (R10907, EC 1.1.1.363). Catalysed by glucose-6-phosphate 1-dehydrogenase: G6PD.
2. D-Glucono-1,5-lactone 6-phosphate => 6-Phospho-D-gluconate. D-Glucono-1,5-lactone 6-phosphate + H2O <=> 6-Phospho-D-gluconate (R02035, EC 3.1.1.31). Catalysed by 6-phosphogluconolactonase: PGLS (102173456); hexose-6-phosphate dehydrogenase: H6PD.
3. 6-Phospho-D-gluconate => D-Ribulose 5-phosphate. 6-Phospho-D-gluconate + NADP+ <=> D-Ribulose 5-phosphate + CO2 + NADPH + H+ (R01528, EC 1.1.1.44). Catalysed by 6-phosphogluconate dehydrogenase: PGD (102176986). Alternatively: 6-Phospho-D-gluconate + NAD+ <=> D-Ribulose 5-phosphate + CO2 + NADH + H+ (R10221, EC 1.1.1.343). Catalysed by 6-phosphogluconate dehydrogenase: PGD.
4. D-Ribulose 5-phosphate <=> D-Xylulose 5-phosphate (R01529, EC 5.1.3.1). Catalysed by ribulose-phosphate 3-epimerase: RPE (102169810).
5. From the product of step 3: D-Ribulose 5-phosphate <=> D-Ribose 5-phosphate. D-Ribose 5-phosphate <=> D-Ribulose 5-phosphate (R01056, EC 5.3.1.6). Catalysed by ribose 5-phosphate isomerase A: RPIA (102185282).
6. D-Ribose 5-phosphate + D-Xylulose 5-phosphate <=> Sedoheptulose 7-phosphate + D-Glyceraldehyde 3-phosphate. Sedoheptulose 7-phosphate + D-Glyceraldehyde 3-phosphate <=> D-Ribose 5-phosphate + D-Xylulose 5-phosphate (R01641, EC 2.2.1.1). Catalysed by transketolase: TKT (102175812), TKTL1 (102175849), TKTL2 (102185546).
7. Sedoheptulose 7-phosphate + D-Glyceraldehyde 3-phosphate <=> D-Erythrose 4-phosphate + D-Fructose 6-phosphate (R08575, EC 2.2.1.2). Catalysed by transaldolase: 102184409.
8. D-Erythrose 4-phosphate + D-Xylulose 5-phosphate <=> D-Fructose 6-phosphate + D-Glyceraldehyde 3-phosphate. D-Fructose 6-phosphate + D-Glyceraldehyde 3-phosphate <=> D-Erythrose 4-phosphate + D-Xylulose 5-phosphate (R01067, EC 2.2.1.1). Catalysed by transketolase: TKT, TKTL1, TKTL2.
9. D-Fructose 6-phosphate <=> alpha-D-Glucose 6-phosphate. alpha-D-Glucose 6-phosphate <=> D-Fructose 6-phosphate (R13199, EC 5.3.1.9). Catalysed by glucose-6-phosphate isomerase: GPI (102189150).
10. alpha-D-Glucose 6-phosphate <=> beta-D-Glucose 6-phosphate (R02739, EC 5.3.1.9). Catalysed by glucose-6-phosphate isomerase: GPI.

[Glycolysis (Embden-Meyerhof pathway), glucose => pyruvate (module M00001, complete in this genome)]
1. alpha-D-Glucose => alpha-D-Glucose 6-phosphate. ATP + alpha-D-Glucose <=> ADP + alpha-D-Glucose 6-phosphate (R01786, EC 2.7.1.1, 2.7.1.2). Catalysed by hexokinase: HK2 (102168356), HK3 (102182403), HKDC1 (102189736), HK1 (102190759); glucokinase: GCK (102185429). Alternatively: alpha-D-Glucose + ADP <=> alpha-D-Glucose 6-phosphate + AMP (R09085, EC 2.7.1.147). Catalysed by ADP-dependent glucokinase: ADPGK (102181503).
2. alpha-D-Glucose 6-phosphate <=> D-Fructose 6-phosphate. Reaction R13199 (GPI), as in step 9 of module M00004.
3. D-Fructose 6-phosphate => D-Fructose 1,6-bisphosphate. ATP + D-Fructose 6-phosphate <=> ADP + D-Fructose 1,6-bisphosphate (R00756, EC 2.7.1.11). Catalysed by 6-phosphofructokinase 1: PFKM (102186091), 102187810, PFKP (102190144).
4. D-Fructose 1,6-bisphosphate <=> Glycerone phosphate + D-Glyceraldehyde 3-phosphate (R01068, EC 4.1.2.13). Catalysed by fructose-bisphosphate aldolase, class I: ALDOB (102175765), ALDOA (102187016), ALDOC (102187622).
5. Glycerone phosphate <=> D-Glyceraldehyde 3-phosphate. D-Glyceraldehyde 3-phosphate <=> Glycerone phosphate (R01015, EC 5.3.1.1). Catalysed by triosephosphate isomerase (TIM): TPI1 (102168433).
6. D-Glyceraldehyde 3-phosphate <=> 3-Phospho-D-glyceroyl phosphate. D-Glyceraldehyde 3-phosphate + Orthophosphate + NAD+ <=> 3-Phospho-D-glyceroyl phosphate + NADH + H+ (R01061, EC 1.2.1.12). Catalysed by glyceraldehyde 3-phosphate dehydrogenase (phosphorylating): GAPDH (100860872), 102181016.
7. 3-Phospho-D-glyceroyl phosphate <=> 3-Phospho-D-glycerate. ATP + 3-Phospho-D-glycerate <=> ADP + 3-Phospho-D-glyceroyl phosphate (R01512, EC 2.7.2.3). Catalysed by phosphoglycerate kinase: PGK1 (102185725), PGK2 (102191475).
8. 3-Phospho-D-glycerate <=> 2-Phospho-D-glycerate. 2-Phospho-D-glycerate <=> 3-Phospho-D-glycerate (R01518, EC 5.4.2.11). Catalysed by 2,3-bisphosphoglycerate-dependent phosphoglycerate mutase: PGAM2 (102169807), PGAM1 (102171124), 102188713.
9. 2-Phospho-D-glycerate <=> Phosphoenolpyruvate. 2-Phospho-D-glycerate <=> Phosphoenolpyruvate + H2O (R00658, EC 4.2.1.11). Catalysed by enolase 1/2/3: ENO3 (102174691), ENO1 (102175881), ENO2 (102190860); enolase 4: ENO4 (102186554).
10. Phosphoenolpyruvate => Pyruvate. ATP + Pyruvate <=> ADP + Phosphoenolpyruvate (R00200, EC 2.7.1.40). Catalysed by pyruvate kinase: PKM (102178731); pyruvate kinase isozymes R/L: PKLR (102187548).

[Citrate cycle (TCA cycle, Krebs cycle) (module M00009, complete in this genome)]
1. Acetyl-CoA + Oxaloacetate <=> Citrate. Citrate + CoA <=> Acetyl-CoA + H2O + Oxaloacetate (R00351, EC 2.3.3.1). Catalysed by citrate synthase: CS (102168803).
2. Citrate => Isocitrate. Citrate <=> cis-Aconitate + H2O (R01325, EC 4.2.1.3). Catalysed by aconitate hydratase: ACO1 (102184057), ACO2 (102190495). Then: Isocitrate <=> cis-Aconitate + H2O (R01900, EC 4.2.1.3). Catalysed by aconitate hydratase: ACO1, ACO2. Alternatively: Citrate <=> Isocitrate (R01324, EC 4.2.1.3). Catalysed by aconitate hydratase: ACO1, ACO2.
3. Isocitrate => 2-Oxoglutarate. Isocitrate + NADP+ <=> Oxalosuccinate + NADPH + H+ (R01899, EC 1.1.1.42). Catalysed by isocitrate dehydrogenase: IDH2 (102168943), IDH1 (102190002). Then: Oxalosuccinate <=> 2-Oxoglutarate + CO2 (R00268, EC 1.1.1.42). Catalysed by isocitrate dehydrogenase: IDH2, IDH1. Alternatively: Isocitrate + NADP+ <=> 2-Oxoglutarate + CO2 + NADPH + H+ (R00267, EC 1.1.1.42). Catalysed by isocitrate dehydrogenase: IDH2, IDH1. Alternatively: Isocitrate + NAD+ <=> 2-Oxoglutarate + CO2 + NADH + H+ (R00709, EC 1.1.1.41). Catalysed by isocitrate dehydrogenase (NAD+): IDH3B (102172823), IDH3G (102181480), IDH3A (102181902).
4. 2-Oxoglutarate + Enzyme N6-(lipoyl)lysine => [Dihydrolipoyllysine-residue succinyltransferase] S-succinyldihydrolipoyllysine. 2-Oxoglutarate + Thiamin diphosphate <=> 3-Carboxy-1-hydroxypropyl-ThPP + CO2 (R00621, EC 1.2.4.2). Catalysed by 2-oxoglutarate dehydrogenase E1 component: OGDHL (102182852), OGDH (102183291). Then: 3-Carboxy-1-hydroxypropyl-ThPP + Enzyme N6-(lipoyl)lysine <=> [Dihydrolipoyllysine-residue succinyltransferase] S-succinyldihydrolipoyllysine + Thiamin diphosphate (R03316, EC 1.2.4.2). Catalysed by 2-oxoglutarate dehydrogenase E1 component: OGDHL, OGDH. Alternatively: 2-Oxoglutarate + Enzyme N6-(lipoyl)lysine <=> [Dihydrolipoyllysine-residue succinyltransferase] S-succinyldihydrolipoyllysine + CO2 (R01700, EC 1.2.4.2). Catalysed by 2-oxoglutarate dehydrogenase E1 component: OGDHL, OGDH.
5. [Dihydrolipoyllysine-residue succinyltransferase] S-succinyldihydrolipoyllysine => Succinyl-CoA + Enzyme N6-(dihydrolipoyl)lysine. Succinyl-CoA + Enzyme N6-(dihydrolipoyl)lysine <=> CoA + [Dihydrolipoyllysine-residue succinyltransferase] S-succinyldihydrolipoyllysine (R02570, EC 2.3.1.61). Catalysed by 2-oxoglutarate dehydrogenase E2 component (dihydrolipoamide succinyltransferase): DLST (102168734).
6. Enzyme N6-(dihydrolipoyl)lysine => Enzyme N6-(lipoyl)lysine. Enzyme N6-(dihydrolipoyl)lysine + NAD+ <=> Enzyme N6-(lipoyl)lysine + NADH + H+ (R07618, EC 1.8.1.4). Catalysed by dihydrolipoyl dehydrogenase: DLD (102176387).
7. Succinyl-CoA <=> Succinate. GTP + Succinate + CoA <=> GDP + Orthophosphate + Succinyl-CoA (R00432, EC 6.2.1.4). Catalysed by succinyl-CoA synthetase alpha subunit: SUCLG1 (102173475); succinyl-CoA synthetase beta subunit: SUCLA2 (102182885), SUCLG2 (102190648). Alternatively: ITP + Succinate + CoA <=> IDP + Orthophosphate + Succinyl-CoA (R00727, EC 6.2.1.4). Catalysed by succinyl-CoA synthetase alpha subunit: SUCLG1; succinyl-CoA synthetase beta subunit: SUCLA2, SUCLG2.
8. Succinate <=> Fumarate. Quinone + Succinate <=> Hydroquinone + Fumarate (R02164, EC 1.3.5.1). Catalysed by succinate dehydrogenase (ubiquinone) flavoprotein subunit: SDHA (102183107); succinate dehydrogenase (ubiquinone) iron-sulfur subunit: SDHB (102183195); succinate dehydrogenase (ubiquinone) cytochrome b560 subunit: SDHC (102189176); succinate dehydrogenase (ubiquinone) membrane anchor subunit: SDHD (100860881).
9. Fumarate <=> (S)-Malate. (S)-Malate <=> Fumarate + H2O (R01082, EC 4.2.1.2). Catalysed by fumarate hydratase, class II: FH (102188964).
10. (S)-Malate <=> Oxaloacetate. (S)-Malate + NAD+ <=> Oxaloacetate + NADH + H+ (R00342, EC 1.1.1.37). Catalysed by malate dehydrogenase: MDH1 (102176699); malate dehydrogenase: MDH2 (102174799).

[Glycine cleavage system (module M00621, complete in this genome)]
1. Glycine + Lipoylprotein <=> [Protein]-S8-aminomethyldihydrolipoyllysine + CO2 (R03425, EC 1.4.4.2). Catalysed by glycine cleavage system P protein (glycine dehydrogenase): GLDC (102174205).
2. [Protein]-S8-aminomethyldihydrolipoyllysine + Tetrahydrofolate <=> Dihydrolipoylprotein + 5,10-Methylenetetrahydrofolate + Ammonia (R04125, EC 2.1.2.10). Catalysed by glycine cleavage system T protein (aminomethyltransferase): AMT (102180265).
3. Dihydrolipoylprotein => Lipoylprotein. Dihydrolipoylprotein + NAD+ <=> Lipoylprotein + NADH + H+ (R03815, EC 1.8.1.4). Catalysed by dihydrolipoyl dehydrogenase: DLD.
4. From the substrate of step 2: Glycine + Tetrahydrofolate => Ammonia + 5,10-Methylenetetrahydrofolate. Glycine + Tetrahydrofolate + NAD+ <=> 5,10-Methylenetetrahydrofolate + Ammonia + CO2 + NADH + H+ (R01221, EC 1.4.1.27). Catalysed by glycine cleavage system P protein (glycine dehydrogenase): GLDC; dihydrolipoyl dehydrogenase: DLD; glycine cleavage system T protein (aminomethyltransferase): AMT; glycine cleavage system H protein: GCSH (102180872), 108634030.

[Serine biosynthesis, glycerate-3P => serine (module M00020, complete in this genome)]
1. 3-Phospho-D-glycerate => 3-Phosphonooxypyruvate. 3-Phospho-D-glycerate + NAD+ <=> 3-Phosphonooxypyruvate + NADH + H+ (R01513, EC 1.1.1.95). Catalysed by D-3-phosphoglycerate dehydrogenase / 2-oxoglutarate reductase: PHGDH (102178128).
2. 3-Phosphonooxypyruvate => O-Phospho-L-serine. O-Phospho-L-serine + 2-Oxoglutarate <=> 3-Phosphonooxypyruvate + L-Glutamate (R04173, EC 2.6.1.52). Catalysed by phosphoserine aminotransferase: PSAT1 (102190784).
3. O-Phospho-L-serine => L-Serine. O-Phospho-L-serine + H2O <=> L-Serine + Orthophosphate (R00582, EC 3.1.3.3). Catalysed by phosphoserine phosphatase: PSPH (102184397).

[Propanoyl-CoA metabolism, propanoyl-CoA => succinyl-CoA (module M00741, complete in this genome)]
1. Propanoyl-CoA => (S)-Methylmalonyl-CoA. ATP + Propanoyl-CoA + HCO3- <=> ADP + Orthophosphate + (S)-Methylmalonyl-CoA (R01859, EC 6.4.1.3). Catalysed by propionyl-CoA carboxylase alpha subunit: PCCA (102191627); propionyl-CoA carboxylase beta subunit: PCCB (102191181).
2. (S)-Methylmalonyl-CoA => (R)-Methylmalonyl-CoA. (R)-Methylmalonyl-CoA <=> (S)-Methylmalonyl-CoA (R02765, EC 5.1.99.1). Catalysed by methylmalonyl-CoA/ethylmalonyl-CoA epimerase: MCEE (102181903).
3. (R)-Methylmalonyl-CoA <=> Succinyl-CoA (R00833, EC 5.4.99.2). Catalysed by methylmalonyl-CoA mutase: MMUT (102189256).

[Reductive pentose phosphate cycle (Calvin cycle) (module M00165, partly present)]
1. CO2 + D-Ribulose 1,5-bisphosphate => 3-Phospho-D-glycerate. Reaction R00024. No gene is listed for this step.
2. 3-Phospho-D-glycerate <=> 3-Phospho-D-glyceroyl phosphate. Reaction R01512 (PGK1, PGK2), as in step 7 of module M00001.
3. 3-Phospho-D-glyceroyl phosphate <=> D-Glyceraldehyde 3-phosphate. Reaction R01061 (GAPDH, 102181016), as in step 6 of module M00001.
4. D-Glyceraldehyde 3-phosphate <=> Glycerone phosphate. Reaction R01015 (TPI1), as in step 5 of module M00001.
5. D-Glyceraldehyde 3-phosphate + Glycerone phosphate <=> D-Fructose 1,6-bisphosphate. Reaction R01068 (ALDOB, ALDOA, ALDOC), as in step 4 of module M00001.
6. D-Fructose 1,6-bisphosphate => D-Fructose 6-phosphate. D-Fructose 1,6-bisphosphate + H2O <=> D-Fructose 6-phosphate + Orthophosphate (R00762, EC 3.1.3.11). Catalysed by fructose-1,6-bisphosphatase I: FBP2 (102185744), FBP1 (102186015).
7. D-Fructose 6-phosphate + D-Glyceraldehyde 3-phosphate <=> D-Erythrose 4-phosphate + D-Xylulose 5-phosphate. Reaction R01067 (TKT, TKTL1, TKTL2), as in step 8 of module M00004.
8. D-Erythrose 4-phosphate + Glycerone phosphate => Sedoheptulose 1,7-bisphosphate. Sedoheptulose 1,7-bisphosphate <=> Glycerone phosphate + D-Erythrose 4-phosphate (R01829, EC 4.1.2.13). Catalysed by fructose-bisphosphate aldolase, class I: ALDOB, ALDOA, ALDOC.
9. From the product of step 7: D-Erythrose 4-phosphate + D-Fructose 6-phosphate <=> Sedoheptulose 7-phosphate + D-Glyceraldehyde 3-phosphate. Reaction R08575 (102184409), as in step 7 of module M00004.
10. From the product of step 8: Sedoheptulose 1,7-bisphosphate => Sedoheptulose 7-phosphate. Reaction R01845. No gene is listed for this step.
11. Sedoheptulose 7-phosphate + D-Glyceraldehyde 3-phosphate <=> D-Ribose 5-phosphate + D-Xylulose 5-phosphate. Reaction R01641 (TKT, TKTL1, TKTL2), as in step 6 of module M00004.
12. D-Ribose 5-phosphate <=> D-Ribulose 5-phosphate. Reaction R01056 (RPIA), as in step 5 of module M00004.
13. From the product of step 11: D-Xylulose 5-phosphate <=> D-Ribulose 5-phosphate. Reaction R01529 (RPE), as in step 4 of module M00004.
14. D-Ribulose 5-phosphate => D-Ribulose 1,5-bisphosphate. Reaction R01523. No gene is listed for this step.

[Photorespiration (module M00532, partly present)]
1. D-Ribulose 1,5-bisphosphate => 2-Phosphoglycolate + 3-Phospho-D-glycerate. Reaction R03140. No gene is listed for this step.
2. 2-Phosphoglycolate => Glycolate. 2-Phosphoglycolate + H2O <=> Glycolate + Orthophosphate (R01334, EC 3.1.3.18). Catalysed by phosphoglycolate phosphatase: PGP (102169957).
3. Glycolate + Oxygen <=> Glyoxylate + Hydrogen peroxide (R00475, EC 1.1.3.15). Catalysed by (S)-2-hydroxy-acid oxidase: HAO2 (102174892), HAO1 (102176436).
4. Hydrogen peroxide => Oxygen. 2 Hydrogen peroxide <=> Oxygen + 2 H2O (R00009, EC 1.11.1.6). Catalysed by catalase: CAT (100860855).
5. From the product of step 3: Glyoxylate + L-Glutamate => 2-Oxoglutarate + Glycine. Glycine + 2-Oxoglutarate <=> Glyoxylate + L-Glutamate (R00372, EC 2.6.1.44). Catalysed by alanine-glyoxylate transaminase / (R)-3-amino-2-methylpropionate-pyruvate transaminase: AGXT2 (102176828); alanine-glyoxylate transaminase / serine-glyoxylate transaminase / serine-pyruvate transaminase: AGXT (102187185).
* Alternative to step 5: Glyoxylate => Glycine. L-Alanine + Glyoxylate <=> Pyruvate + Glycine (R00369, EC 2.6.1.44). Catalysed by alanine-glyoxylate transaminase / (R)-3-amino-2-methylpropionate-pyruvate transaminase: AGXT2; alanine-glyoxylate transaminase / serine-glyoxylate transaminase / serine-pyruvate transaminase: AGXT.
6. Glycine => L-Serine. 5,10-Methylenetetrahydrofolate + Glycine + H2O <=> Tetrahydrofolate + L-Serine (R00945, EC 2.1.2.1). Catalysed by glycine hydroxymethyltransferase: SHMT1 (102168386), SHMT2 (102179919).
7. L-Serine + Glyoxylate <=> Hydroxypyruvate + Glycine (R00588, EC 2.6.1.45). Catalysed by alanine-glyoxylate transaminase / serine-glyoxylate transaminase / serine-pyruvate transaminase: AGXT.
8. Hydroxypyruvate => D-Glycerate. Reaction R01388 or R01392. No gene is listed for this step.
9. D-Glycerate => 3-Phospho-D-glycerate. Reaction R01514. No gene is listed for this step.
10. From the product of step 7: Glycine => Ammonia. Reaction R01221 (GLDC, DLD, AMT, GCSH, 108634030), as in step 4 of module M00621.

[Malonate semialdehyde pathway, propanoyl-CoA => acetyl-CoA (module M00013, partly present)]
1. Propanoyl-CoA => Propenoyl-CoA. Electron-transferring flavoprotein + Propanoyl-CoA <=> Reduced electron-transferring flavoprotein + Propenoyl-CoA (R04432, EC 1.3.8.1). Catalysed by butyryl-CoA dehydrogenase: ACADS (102180069). Alternatively: Propanoyl-CoA + Oxygen <=> Propenoyl-CoA + Hydrogen peroxide (R12356, EC 1.3.3.6). Catalysed by acyl-CoA oxidase: ACOX1 (102170734), ACOX3 (102177788).
2. Propenoyl-CoA => 3-Hydroxypropionyl-CoA. 3-Hydroxypropionyl-CoA <=> Propenoyl-CoA + H2O (R03045, EC 4.2.1.17). Catalysed by enoyl-CoA hydratase: ECHS1 (102185243).
3. 3-Hydroxypropionyl-CoA => 3-Hydroxypropanoate. 3-Hydroxypropanoate + CoA <=> 3-Hydroxypropionyl-CoA + H2O (R03158, EC 3.1.2.4). Catalysed by 3-hydroxyisobutyryl-CoA hydrolase: HIBCH (102177103).
4. 3-Hydroxypropanoate => 3-Oxopropanoate. Reaction R01608. No gene is listed for this step.
5. 3-Oxopropanoate => Acetyl-CoA. 3-Oxopropanoate + CoA + NAD+ <=> Acetyl-CoA + CO2 + NADH + H+ (R00705, EC 1.2.1.18, 1.2.1.27). Catalysed by malonate-semialdehyde dehydrogenase (acetylating) / methylmalonate-semialdehyde dehydrogenase: ALDH6A1 (102188773). Alternatively: 3-Oxopropanoate + CoA + NADP+ <=> Acetyl-CoA + CO2 + NADPH + H+ (R00706, EC 1.2.1.18). Catalysed by malonate-semialdehyde dehydrogenase (acetylating) / methylmalonate-semialdehyde dehydrogenase: ALDH6A1.

[C4-dicarboxylic acid cycle, NAD - malic enzyme type (module M00171, partly present)]
1. Phosphoenolpyruvate => Oxaloacetate. Reaction R00345. No gene is listed for this step.
2. Oxaloacetate <=> L-Aspartate. L-Aspartate + 2-Oxoglutarate <=> Oxaloacetate + L-Glutamate (R00355, EC 2.6.1.1). Catalysed by aspartate aminotransferase, cytoplasmic: GOT1 (100861063), GOT1L1 (102186370); aspartate aminotransferase, mitochondrial: GOT2 (102168850).
3. L-Aspartate <=> Oxaloacetate. Reaction R00355 (GOT1, GOT1L1, GOT2), as in step 2 of module M00171.
4. Oxaloacetate <=> (S)-Malate. Reaction R00342 (MDH1, MDH2), as in step 10 of module M00009.
5. (S)-Malate <=> Pyruvate. (S)-Malate + NAD+ <=> Pyruvate + CO2 + NADH + H+ (R00214, EC 1.1.1.38). Catalysed by malate dehydrogenase (oxaloacetate-decarboxylating): ME2 (102172956).
6. Pyruvate <=> L-Alanine. L-Alanine + 2-Oxoglutarate <=> Pyruvate + L-Glutamate (R00258, EC 2.6.1.2). Catalysed by alanine transaminase: GPT2 (102173681), GPT (102175221).
7. L-Alanine <=> Pyruvate. Reaction R00258 (GPT2, GPT), as in step 6 of module M00171.
8. Pyruvate => Phosphoenolpyruvate. Reaction R00206. No gene is listed for this step.

[Further reactions]
* Crotonoyl-CoA <=> (S)-3-Hydroxybutanoyl-CoA. (S)-3-Hydroxybutanoyl-CoA <=> Crotonoyl-CoA + H2O (R03026, EC 4.2.1.17). Catalysed by enoyl-CoA hydratase: ECHS1.
* Acetoacetyl-CoA <=> Acetyl-CoA. 2 Acetyl-CoA <=> CoA + Acetoacetyl-CoA (R00238, EC 2.3.1.9). Catalysed by acetyl-CoA C-acetyltransferase: ACAT2 (102171980), ACAT1 (102172372), 102181796.
* (2S)-Ethylmalonyl-CoA <=> (2R)-Ethylmalonyl-CoA (R09979, EC 5.1.99.1). Catalysed by methylmalonyl-CoA/ethylmalonyl-CoA epimerase: MCEE.
* Pyruvate => Oxaloacetate. ATP + Pyruvate + HCO3- <=> ADP + Orthophosphate + Oxaloacetate (R00344, EC 6.4.1.1). Catalysed by pyruvate carboxylase: PC (102179922).
* D-Glycerate => 2-Phospho-D-glycerate. D-Glycerate + ATP <=> 2-Phospho-D-glycerate + ADP (R08572, EC 2.7.1.165). Catalysed by glycerate 2-kinase: GLYCTK (102183921).
* Acetate => Acetyl-CoA. ATP + Acetate + CoA <=> AMP + Diphosphate + Acetyl-CoA (R00235, EC 6.2.1.1). Catalysed by acetyl-CoA synthetase: ACSS2 (102169772), ACSS1 (102185099).
* Glycerone => Glycerone phosphate. ATP + Glycerone <=> ADP + Glycerone phosphate (R01011, EC 2.7.1.29). Catalysed by triose/dihydroxyacetone kinase / FAD-AMP lyase (cyclizing): TKFC (102173368).
* (S)-Malate <=> Pyruvate + CO2. (S)-Malate + NADP+ <=> Pyruvate + CO2 + NADPH + H+ (R00216, EC 1.1.1.40). Catalysed by malate dehydrogenase (oxaloacetate-decarboxylating)(NADP+): ME1 (100860863), ME3 (102184694).
* D-Ribose 5-phosphate <=> 5-Phospho-alpha-D-ribose 1-diphosphate. ATP + D-Ribose 5-phosphate <=> AMP + 5-Phospho-alpha-D-ribose 1-diphosphate (R01049, EC 2.7.6.1). Catalysed by ribose-phosphate pyrophosphokinase: PRPS2 (102171699), 102173923, PRPS1L1 (102180994).
* 2-Oxoglutarate <=> L-Glutamate. L-Glutamate + NADP+ + H2O <=> 2-Oxoglutarate + Ammonia + NADPH + H+ (R00248, EC 1.4.1.3). Catalysed by glutamate dehydrogenase (NAD(P)+): GLUD1 (102173716).
* Pyruvate => Acetyl-CoA. Pyruvate + CoA + NAD+ <=> Acetyl-CoA + CO2 + NADH + H+ (R00209, EC 1.2.1.104). Catalysed by pyruvate dehydrogenase E1 component subunit alpha: PDHA1 (102168710), PDHA2 (102187468); pyruvate dehydrogenase E1 component subunit beta: PDHB (102184953); dihydrolipoyl dehydrogenase: DLD; pyruvate dehydrogenase E2 component (dihydrolipoyllysine-residue acetyltransferase): DLAT (102176249).
* Butanoyl-CoA => Crotonoyl-CoA. Butanoyl-CoA + FAD <=> FADH2 + Crotonoyl-CoA (R01175, EC 1.3.3.6, 1.3.8.1). Catalysed by acyl-CoA oxidase: ACOX1, ACOX3; butyryl-CoA dehydrogenase: ACADS.
* 2-Oxoglutarate => Succinyl-CoA. 2-Oxoglutarate + CoA + NAD+ <=> Succinyl-CoA + CO2 + NADH + H+ (R08549, EC 1.2.1.105). Catalysed by 2-oxoglutarate dehydrogenase E1 component: OGDHL, OGDH; dihydrolipoyl dehydrogenase: DLD; 2-oxoglutarate dehydrogenase E2 component (dihydrolipoamide succinyltransferase): DLST.
* alpha-D-Glucose 6-phosphate <=> beta-D-Fructose 6-phosphate (R02740, EC 5.3.1.9). Catalysed by glucose-6-phosphate isomerase: GPI.
* L-Serine => Ammonia + Pyruvate. L-Serine <=> Pyruvate + Ammonia (R00220, EC 4.3.1.17, 4.3.1.19). Catalysed by L-serine/L-threonine ammonia-lyase: SDSL (102187342), SDS (102187618).
* Ammonia => Carbamoyl phosphate. 2 ATP + Ammonia + CO2 + H2O <=> 2 ADP + Orthophosphate + Carbamoyl phosphate (R00149, EC 6.3.4.16). Catalysed by carbamoyl-phosphate synthase (ammonia): CPS1 (102179612).
* D-Gluconic acid => 6-Phospho-D-gluconate. ATP + D-Gluconic acid <=> ADP + 6-Phospho-D-gluconate (R01737, EC 2.7.1.12). Catalysed by gluconokinase: IDNK (102176533).
* Formaldehyde => Formate. S-Formylglutathione + H2O <=> Formate + Glutathione (R00527, EC 3.1.2.12). Catalysed by S-formylglutathione hydrolase: ESD (102182321).
* Formaldehyde => Formate. S-(Hydroxymethyl)glutathione + NAD+ <=> S-Formylglutathione + NADH + H+ (R06983, EC 1.1.1.284). Catalysed by S-(hydroxymethyl)glutathione dehydrogenase / alcohol dehydrogenase: 102186197.
* D-Glucono-1,5-lactone => D-Gluconic acid. D-Glucono-1,5-lactone + H2O <=> D-Gluconic acid (R01519, EC 3.1.1.17). Catalysed by gluconolactonase: RGN (102188205).

[Modules complete in this genome]
* Serine biosynthesis, glycerate-3P => serine (M00020)
* Citrate cycle, first carbon oxidation, oxaloacetate => 2-oxoglutarate (M00010)
* Citrate cycle, second carbon oxidation, 2-oxoglutarate => oxaloacetate (M00011)
* Glycolysis, core module involving three-carbon compounds (M00002)
* Pentose phosphate pathway (Pentose phosphate cycle) (M00004)
* PRPP biosynthesis, ribose-5P => PRPP (M00005)
* Pentose phosphate pathway, oxidative phase, glucose-6P => ribulose-5P (M00006)
* Glycolysis (Embden-Meyerhof pathway), glucose => pyruvate (M00001)
* Pentose phosphate pathway, non-oxidative phase, fructose-6P => ribose-5P (M00007)
* Citrate cycle (TCA cycle, Krebs cycle) (M00009)
* Propanoyl-CoA metabolism, propanoyl-CoA => succinyl-CoA (M00741)
* Glycine cleavage system (M00621)
* Pyruvate oxidation, pyruvate => acetyl-CoA (M00307)
